Organism: Saccharomyces cerevisiae
Category: Metabolite Pathway / Metabolic

## Description
The biosynthesis of cardiolipin (CL) begins in the endoplasmic reticulum. Glycerone phosphate interacts with an NADPH resulting in the release of NADP and glycerol 3-phosphate. Glycerol 3-phosphate reacts with glycerol-3-phosphate O-acyltransferase resulting in the release of 1-acyl-sn-glycerol 3-phosphate (lysophosphatidic acid or LysoPA). The resulting compound reacts with an acyl-CoA via lysophosphatidate acyltransferase, resulting in the release of a phosphatidic acid (PA or 1,2-diacyl-sn-glycerol 3-phosphate). Phosphatidic acid is transported to the mitochondrial outer membrane. Once in, it gets transported into the mitochondrial inner membrane. The phosphatidic acid reacts with cytidine triphosphate through a phosphatidate cytidyltransferase resulting in the release of a CDP-diacylglycerol (CDP-DG). The resulting compound reacts with a glycerol 3-phosphate through a CDP-diacylglycerol-glycerol-3-phosphate 3-phosphatidyltransferase resulting in the release of cytidine monophosphate and phosphatidylglycerophosphate (PGP). PGP reacts with phosphatidylglycerophosphatase GEP4 resulting in the release of phosphatidylglycerol (PG). PG reacts with a CDP-DG through a cardiolipin synthase resulting in the release of CL and cytidine monophosphate. Cardiolipin remodelling begins with the removal of an acyl chain to form 1-monolysocardiolipin (1-MLCL) via the lipase Cld1p. This is followed by the enzyme Taz1p transferring an acyl chain from a phospholipid (e.g. phosphatidylcholine) to reform cardiolipin.

## Proteins
Glycerol-3-phosphate O-acyltransferase 2 (GPT2, P36148); Glycerol-3-phosphate O-acyltransferase 1 (SCT1, P32784); acyl-CoA:lyso-phospholipid acyltransferase (ALE1, Q08548); Probable 1-acyl-sn-glycerol-3-phosphate acyltransferase (SLC1, P33333); Lipase 4 (TGL4, P36165); Lysophosphatidic acid:oleoyl-CoA acyltransferase 1 (LOA1, Q06508); Lipase 5 (TGL5, Q12043); CDP-diacylglycerol--glycerol-3-phosphate 3-phosphatidyltransferase (PGS1, P25578); Phosphatidate cytidylyltransferase, mitochondrial (TAM41, P53230); Phosphatidylglycerophosphatase GEP4, mitochondrial (GEP4, P38812); Protein UPS1, mitochondrial (UPS1, Q05776); Mitochondrial distribution and morphology protein 34 (MDM34, P53083); Phosphatidate cytidylyltransferase (CDS1, P38221); Mitochondrial distribution and morphology protein 35 (MDM35, O60200); Maintenance of mitochondrial morphology protein 1 (MMM1, P41800); Mitochondrial distribution and morphology protein 10 (MDM10, P18409); Mitochondrial distribution and morphology protein 12 (MDM12, Q92328); Cardiolipin synthase (CMP-forming) (CRD1, Q07560); lipase Cldp1 (CENPK1137D_3078, N1P9W4); transacylase Taz1p (CENPK1137D_1833, N1NWI7)

## Metabolites
(2E)-Hexadecenoyl-CoA; 1-MLCL(0:0/10:0/12:0/20:1(13Z)); 1-palmitoylglycerol 3-phosphate; 2-MLCL(16:0/16:0/16:0/0:0); CDP-DG(10:0/12:0); CDP-DG(20:1(13Z)/22:1(9Z)); CL(10:0/12:0/20:1(13Z)/22:1(9Z)); Coenzyme A; Cytidine monophosphate; Cytidine triphosphate; Glycerol 3-phosphate; Glycerone phosphate; Hydrogen Ion; NADP; NADPH; PA(10:0/12:0); PG(16:0/16:0); PGP(16:0/16:0); Palmityl-CoA; Phosphate; Pyrophosphate; Water

## Reactions
1. Hydrogen Ion + Glycerone phosphate + NADPH => NADP + Glycerol 3-phosphate
2. (2E)-Hexadecenoyl-CoA + Glycerol 3-phosphate => Coenzyme A + 1-palmitoylglycerol 3-phosphate; catalysed by Glycerol-3-phosphate O-acyltransferase (GPT2, SCT1)
3. Palmityl-CoA + 1-palmitoylglycerol 3-phosphate => Coenzyme A + PA(10:0/12:0); catalysed by oleoyl-CoA: lysophosphatidate acyltransferase (LOA1, ALE1, TGL4, SLC1, TGL5)
4. Transport: PA(10:0/12:0) [Endoplasmic Reticulum] => PA(10:0/12:0) [Mitochondrial Outer Membrane]; transporter: ERMES COMPLEX (MMM1, MDM12, MDM10, MDM34)
5. Transport: PA(10:0/12:0) [Mitochondrial Outer Membrane] => PA(10:0/12:0) [Inner Membrane]; transporter: Ups1/Mdm35p heterodimer (UPS1, MDM35)
6. PA(10:0/12:0) + Cytidine triphosphate + Hydrogen Ion => CDP-DG(10:0/12:0) + Pyrophosphate; catalysed by Phosphatidate cytidylyltransferase (CDS1, TAM41); EC 2.7.7.41
7. CDP-DG(10:0/12:0) + Glycerol 3-phosphate => Cytidine monophosphate + PGP(16:0/16:0) + Hydrogen Ion; catalysed by CDP-diacylglycerol--glycerol-3-phosphate 3-phosphatidyltransferase (PGS1); EC 2.7.8.5
8. Water + PGP(16:0/16:0) => PG(16:0/16:0) + Phosphate; catalysed by Phosphatidylglycerophosphatase GEP4, mitochondrial (GEP4); EC 3.1.3.27
9. PG(16:0/16:0) + CDP-DG(20:1(13Z)/22:1(9Z)) => Cytidine monophosphate + Hydrogen Ion + CL(10:0/12:0/20:1(13Z)/22:1(9Z)); catalysed by Cardiolipin synthase (CMP-forming) (CRD1); EC 2.7.8.41
10. CL(10:0/12:0/20:1(13Z)/22:1(9Z)) => CL(10:0/12:0/20:1(13Z)/22:1(9Z)) (the change is not specified)
11. CL(10:0/12:0/20:1(13Z)/22:1(9Z)) => 1-MLCL(0:0/10:0/12:0/20:1(13Z)); catalysed by lipase Cldp1 (CENPK1137D_3078)
12. 1-MLCL(0:0/10:0/12:0/20:1(13Z)) => 2-MLCL(16:0/16:0/16:0/0:0)
13. 2-MLCL(16:0/16:0/16:0/0:0) => 2-MLCL(16:0/16:0/16:0/0:0) (the change is not specified)
14. 2-MLCL(16:0/16:0/16:0/0:0) => CL(10:0/12:0/20:1(13Z)/22:1(9Z)); catalysed by transacylase Taz1p (CENPK1137D_1833)

## References
PMID 8196651, PMID 7961476, PMID 15210723, PMID 7476212, PMID 8789261, PMID 9169874, PMID 11544256, PMID 8196765, PMID 24374639, PMID 7608137, PMID 1332308, PMID 8972579, PMID 8203164

Pathway: Cardiolipin Biosynthesis CL(10:0/12:0/20:1(13Z)/22:1(9Z)) (SMP0003133, PW003931)